A KEGG organism pathway
Organism: Salmonella enterica subsp. enterica serovar Gallinarum/pullorum RKS5078 (Prokaryotes > Bacteria > Enterobacteria > Salmonella)
The steps and any description are KEGG's general ones. This genome's genes are matched to them by orthology.

Interactions and regulation (reference wiring, genes placed by orthology)
- Key: -> activation, -| inhibition, => induced expression, =| repressed expression, --- binding, -+- dissociation, ..> indirect effect, -/- lost interaction, ... state change.
- Orthophosphate is linked to phoR (relation type not given)
- phoR -> phoB (phosphorylation)
- Nitrate/Nitrite is linked to narQ (relation type not given)
- narQ -> narP; narL (phosphorylation)
- narL =| frdA; frdB; frdC; frdD
- narL => narG; narY/narH; narW/narJ; narV/narI; fdnH; fdnI
- narP => fdnH; fdnI
- Magnesium cation is linked to phoQ (relation type not given)
- phoQ -> phoP (phosphorylation)
- phoP => pagC; pagO; pgtE; phoN
- Polymyxin B is linked to phoQ (relation type not given)
- Potassium cation is linked to envZ (relation type not given)
- envZ -> ompR (phosphorylation)
- ompR => ompC; ompF
- D-Glucose 6-phosphate is linked to uhpC/SPUL_0691 [uhpC] (relation type not given)
- uhpC/SPUL_0691 [uhpC] -> uhpB
- uhpB -> uhpA (phosphorylation)
- uhpA => uhpT
- rstB -> rstA (phosphorylation)
- cpxA -> cpxR (phosphorylation)
- cpxR => htrA; SPUL_3240 [mzrA]
- SPUL_3240 [mzrA] -> envZ
- creC -> creB (phosphorylation)
- D-Glucose is linked to the complex of rcsC + rcsF (relation type not given)
- the complex of rcsC + rcsF -> yojN (phosphorylation)
- yojN -> the complex of rcsA + rcsB (phosphorylation)
- sdiA -> uvrY
- Fe3+ is linked to basS (relation type not given)
- basS -> basR (phosphorylation)
- basR => yfbE
- baeS -> baeR (phosphorylation)
- baeR =| SPUL_0767 [mdtA]; yegN; yegO
- L-Noradrenaline/L-Adrenaline -> ygiY
- ygiY -> ygiX (phosphorylation)
- ygiX => fljB; fliA; motA; flhD; flhC
- Ubiquinone/Menaquinone/2-Demethylmenaquinone -| arcB
- arcB -> arcA (phosphorylation)
- kdpE => kdpB; kdpC; SPUL_2255 [kdpF]
- tctE -> tctD (phosphorylation)
- tctD => SPUL_2781 [tctA]; SPUL_2780 [tctB]
- glnD -> glnB
- glnB -> glnL
- glnL -> glnG (phosphorylation)
- glnG => glnA
- Zinc cation/Lead is linked to hydH (relation type not given)
- hydH -> hydG (phosphorylation)
- hydG => zraP
- Nitrogen is linked to glnL (relation type not given)
- pgtC -> pgtB
- pgtB -> pgtA (phosphorylation)
- L-Noradrenaline/L-Adrenaline is linked to ygiY (relation type not given)
- ygiY -> yfhK (indirect effect)
- yfhK -> the complex of yfhA + rpoN (phosphorylation)
- the complex of cheA + aer group (aer, tsr, cheM, trg, tcp, SPUL_3228 [tar], SPUL_3159 [mcp]) + cheW -> cheY; cheB; SPUL_0576 [cheV] (phosphorylation)
- cheB -| aer group (demethylation)
- cheR -> aer group (methylation)
- Citrate is linked to dpiB/SPUL_0057 [dpiB] (relation type not given)
- dpiB/SPUL_0057 [dpiB] -> dpiA/SPUL_0056 [dpiA] (phosphorylation)
- dpiA/SPUL_0056 [dpiA] => citC2/citC; citD2/citD; citE; citF2/citF; citX2/citX; citG2/citG; citT
- Fumarate is linked to dcuS (relation type not given)
- dcuS -> dcuR (phosphorylation)
- dcuR => dcuB/SPUL_3974 [dcuB]
- ttrR => ttrA; ttrC
- ssrA -> ssrB (phosphorylation)
- ssrB => ssrA; ssrB
- Pyruvate -> yehU
- yehU -> yehT (phosphorylation)
- yehT => yjiY
- flgM -| fliA

Genes
- bcfB (SPUL_0023): fimbrial chaperone [K07346]
- bcfC (SPUL_0024): fimbrial usher protein [K07347]
- SPUL_0056: two-component system, CitB family, response regulator CitB [K07702]
- SPUL_0057: sensor kinase [K07700; EC 2.7.13.3]
- citC2 (SPUL_0062): [citrate (PRO-3S)-lyase] ligase [K01910; EC 6.2.1.22]
- citD2 (SPUL_0063): citrate lyase acyl carrier protein [K01646]
- citF2 (SPUL_0065): citrate lyase alpha chain [K01643; EC 2.8.3.10]
- citX2 (SPUL_0066): citx protein [K05964; EC 2.7.7.61]
- citG2 (SPUL_0067): citg protein [K05966; EC 2.4.2.52]
- stiB (SPUL_0192): putative fimbrial chaparone [K07346]
- htrA (SPUL_0228): protease DO precursor, heat shock protein HtrA [K04771; EC 3.4.21.107]
- glnD (SPUL_0233): [Protein-PII] uridylyltransferase [K00990; EC 2.7.7.59]
- rcsF (SPUL_0264): RcsF protein [K06080]
- SPUL_0299: putative transmembrane transport protein [K08177]
- yfhK (SPUL_0310): putative sensor kinase protein [K07711; EC 2.7.13.3]
- yfhA (SPUL_0312): putative transcriptional regulator [K07715]
- glnB (SPUL_0313): nitrogen regulatory protein p-II [K04751]
- narQ (SPUL_0400): nitrate/nitrite sensor protein NarQ [K07674; EC 2.7.13.3]
- pgtC (SPUL_0483): phosphoglycerate transport regulatory protein PgtC precursor [K08478]
- pgtB (SPUL_0484): phosphoglycerate transport system sensor protein PgtB [K08475; EC 2.7.13.3]
- pgtA (SPUL_0485): phosphoglycerate transport system transcriptional regulatory protein PgtA [K08476]
- pgtE (SPUL_0486): outer membrane protease E [K08477; EC 3.4.21.-]
- SPUL_0576: two-component system, chemotaxis family, chemotaxis protein CheV [K03415]
- yfbE (SPUL_0593): putative lipopolysaccharide biosynthesis protein [K07806; EC 2.6.1.87]
- rcsC (SPUL_0620): sensor protein RcsC [K07677; EC 2.7.13.3]
- rcsB (SPUL_0621): regulator of capsule synthesis B component [K07687]
- yojN (SPUL_0622): putative two-component system sensor kinase [K07676; EC 2.7.13.3]
- ompC (SPUL_0624): outer membrane protein C [K09475]
- narP (SPUL_0645): nitrate/nitrite response regulator protein NarP [K07685]
- SPUL_0691: putative regulatory protein [K07783]
- yehU (SPUL_0731): putative two-component system sensor kinase [K27882; EC 2.7.13.3]
- yehT (SPUL_0732): putative two-component system response regulator [K27883]
- pegC (SPUL_0741): putative outer membrane usher protein [K07347]
- baeR (SPUL_0762): putative two-component system response regulator [K07664]
- baeS (SPUL_0763): putative two-component system sensor kinase [K07642; EC 2.7.13.3]
- yegO (SPUL_0765): putative RND-family transporter protein [K07789]
- yegN (SPUL_0766): putative RND-family transporter protein [K07788]
- SPUL_0767: putative efflux system protein [K07799]
- wza (SPUL_0779): putative polysaccharide export protein [K01991]
- wzb (SPUL_0780): putative protein-tyrosine phosphatase [K25307; EC 3.1.3.48]
- wzc (SPUL_0781): tyrosine-protein kinase [K16692; EC 2.7.10.3]
- flgM (SPUL_0972): negative regulator of flagellin synthesis (anti-sigma factor) [K02398]
- phoQ (SPUL_1034): sensor protein PhoQ, regulator of virulence determinants [K07637; EC 2.7.13.3]
- phoP (SPUL_1035): transcriptional regulatory protein PhoP, regulator of virulence determinants [K07660]
- pagC (SPUL_1050): outer membrane invasion protein (PagC) [K07804]
- ttrA (SPUL_1200): tetrathionate reductase subunit A [K08357]
- ttrC (SPUL_1201): tetrathionate reductase subunit C (membrane protein) [K08359]
- ttrR (SPUL_1204): putative two-component response regulator [K13041]
- ssrB (SPUL_1209): putative two-component response regulator [K14979]
- ssrA (SPUL_1210): putative two-component sensor kinase [K14978]
- rstB (SPUL_1285): two component sensor kinase [K07639; EC 2.7.13.3]
- rstA (SPUL_1289): putative two-component response regulator [K07661]
- yneH (SPUL_1343): putative glutaminase [K01425; EC 3.5.1.2]
- SPUL_1354: Ni/Fe-hydrogenase 1 B-type cytochrome subunit [K03620]
- SPUL_1355: Ni/Fe-hydrogenase 1 b-type cytochrome subunit [K06281; EC 1.12.99.6]
- hyaA (SPUL_1356): uptake hydrogenase small subunit [K06282; EC 1.12.99.6]
- sfcA (SPUL_1374): NAD-linked malic enzyme, malate oxidoreductase [K00027; EC 1.1.1.38]
- fdnI (SPUL_1376): formate dehydrogenase, nitrate-inducible, cytochrome b556(fdn) subunit (formate dehydrogenase-n gamma subunit) (fdh-n gamma subunit) (anaerobic formate dehydrogenase cytochrome b556 subunit) [K08350]
- fdnH (SPUL_1377): formate dehydrogenase, nitrate-inducible, iron-sulfur subunit (formate dehydrogenase-n beta subunit) (fdh-n beta subunit) (anaerobic formate dehydrogenase iron-sulfur subunit) [K08349]
- narY (SPUL_1388): respiratory nitrate reductase 2 beta chain [K00371; EC 1.7.5.1, 1.7.99.-]
- narW (SPUL_1389): respiratory nitrate reductase 2 delta chain [K00373]
- narV (SPUL_1390): respiratory nitrate reductase 2 gamma chain [K00374; EC 1.7.5.1, 1.7.99.-]
- pdgL (SPUL_1410): D-alanyl-D-alanine dipeptidase [K08641; EC 3.4.13.22]
- trg (SPUL_1441): methyl-accepting chemotaxis protein III (mcp-iii) (ribose and galactose chemoreceptor protein) [K05876]
- narI (SPUL_1573): respiratory nitrate reductase 1 gamma chain [K00374; EC 1.7.5.1, 1.7.99.-]
- narJ (SPUL_1574): respiratory nitrate reductase 1 delta chain [K00373]
- narH (SPUL_1575): respiratory nitrate reductase 1 beta chain [K00371; EC 1.7.5.1, 1.7.99.-]
- narG (SPUL_1576): respiratory nitrate reductase 1 alpha chain [K00370; EC 1.7.5.1, 1.7.99.-]
- narL (SPUL_1579): nitrate/nitrite response regulator protein NarL [K07684]
- SPUL_1602: hydrogenase-1 small subunit [K06282; EC 1.12.99.6]
- SPUL_1603: hydrogenase-1 large chain (nifE hydrogenase) [K06281; EC 1.12.99.6]
- SPUL_1604: Ni/Fe-hydrogenase 1 B-type cytochrome subunit [K03620]
- SPUL_1608: cytochrome bd-II oxidase subunit I [K00425; EC 7.1.1.7]
- SPUL_1609: putative cytochrome oxidase subunit II [K00426; EC 7.1.1.7]
- pagO (SPUL_1685): inner membrane protein (PagO) [K07790]
- cheY (SPUL_1801): chemotaxis protein CheY [K03413]
- cheB (SPUL_1802): Chemotaxis response regulator protein-glutamate methylesterase [K03412; EC 3.1.1.61, 3.5.1.44]
- cheR (SPUL_1803): chemotaxis protein methyltransferase [K00575; EC 2.1.1.80]
- cheM (SPUL_1804): methyl-accepting chemotaxis protein II [K05875]
- cheW (SPUL_1806): purine binding chemotaxis protein [K03408]
- cheA (SPUL_1807): chemotaxis protein CheA [K03407; EC 2.7.13.3]
- motA (SPUL_1809): motility protein A [K02556]
- flhC (SPUL_1810): flagellar transcriptional activator [K02402]
- flhD (SPUL_1811): flagellar transcriptional activator FlhD [K02403]
- uvrY (SPUL_1834): invasion response-regulator [K07689]
- sdiA (SPUL_1838): cell-division regulatory protein [K07782]
- fliA (SPUL_1844): RNA polymerase sigma transcription factor for flagellar operon [K02405]
- fljB (SPUL_1846): flagellin [K02406]
- rcsA (SPUL_1870): colanic acid capsullar biosynthesis activation protein A [K07781]
- ompF (SPUL_2008): outer membrane protein F precursor [K09476]
- ybhC (SPUL_2190): putative pectinesterase precursor [K01051; EC 3.1.1.11]
- SPUL_2229: hypothetical protein [K00424; EC 7.1.1.7]
- cydB (SPUL_2230): cytochrome d ubiquinol oxidase subunit II [K00426; EC 7.1.1.7]
- cydA (SPUL_2231): cytochrome d ubiquinol oxidase subunit I [K00425; EC 7.1.1.7]
- SPUL_2255: potassium-transporting ATPase KdpF subunit [K01545]
- kdpB (SPUL_2257): potassium-transporting ATPase B chain [K01547; EC 7.2.2.6]
- kdpC (SPUL_2258): potassium-transporting ATPase C chain [K01548]
- kdpE (SPUL_2260): KDP operon transcriptional regulatory protein [K07667]
- gltI (SPUL_2295): ABC transporter periplasmic binding protein [K10001]
- gltJ (SPUL_2296): glutamate/aspartate transport system permease protein GltJ [K10003]
- gltK (SPUL_2297): glutamate/aspartate transport system permease protein GltK [K10002]
- gltL (SPUL_2298): glutamate/aspartate transport ATP-binding protein GltL [K10004; EC 7.4.2.1]
- dpiA (SPUL_2336): transcriptional regulator CriR [K07702]
- dpiB (SPUL_2337): sensor kinase DpiB [K07700; EC 2.7.13.3]
- citC (SPUL_2340): [citrate (pro-3S)-lyase] ligase [K01910; EC 6.2.1.22]
- citD (SPUL_2341): citrate lyase acyl carrier protein [K01646]
- citE (SPUL_2342): citrate lyase beta chain [K01644; EC 4.1.3.34]
- citF (SPUL_2343): citrate lyase alpha chain [K01643; EC 2.8.3.10]
- citX (SPUL_2344): putative apo-citrate lyase phosphoribosyl-dephospho-coa transferase (holo-acp synthase) (holo-citrate lyase synthase) (apo-acp nucleodityltransferase) [K05964; EC 2.7.7.61]
- citG (SPUL_2345): CitG protein [K05966; EC 2.4.2.52]
- citT (SPUL_2346): citrate carrier [K09477]
- fepA (SPUL_2382): ferrienterobactin receptor precursor [K19611]
- fimZ (SPUL_2410): putative transcriptional regulator (FimXZ protein) [K07688]
- phoR (SPUL_2572): phosphate regulon sensor protein PhoR [K07636; EC 2.7.13.3]
- phoB (SPUL_2573): phosphate regulon transcriptional regulatory protein PhoB [K07657]
- SPUL_2612: putative terminal oxidase subunit II [K00426; EC 7.1.1.7]
- SPUL_2613: putative terminal oxidase subunit I [K00425; EC 7.1.1.7]
- safC (SPUL_2674): atypical fimbria outer membrane usher [K07347]
- iroN (SPUL_2769): TonB-dependent outer membrane siderophore receptor protein [K19611]
- tctE (SPUL_2777): putative two-component system sensor kinase [K07649; EC 2.7.13.3]
- tctD (SPUL_2778): transcriptional regulator [K07774]
- SPUL_2780: hypothetical protein [K07794]
- SPUL_2781: hypothetical protein [K07793]
- csrA (SPUL_2820): carbon storage regulator [K03563]
- yqeF (SPUL_3032): putative acetyl-CoA acetyltransferase [K00626; EC 2.3.1.9]
- hybC (SPUL_3153): hydrogenase-2 large subunit [K06281; EC 1.12.99.6]
- hypO (SPUL_3156): hydrogenase-2 small chain protein [K06282; EC 1.12.99.6]
- SPUL_3159: methyl-accepting chemotaxis protein [K03406]
- SPUL_3178: TRAP-type transport system periplasmic protein [K11688]
- SPUL_3179: TRAP-type transport system small permease protein [K11689]
- ygiX (SPUL_3186): putative two-component system response regulator [K07666]
- ygiY (SPUL_3187): putative two-component system sensor histidine kinase [K07645; EC 2.7.13.3]
- tolC (SPUL_3197): outer membrane protein TolC precursor [K12340]
- SPUL_3228: methyl-accepting chemotaxis protein II, aspartate sensor receptor [K05875]
- aer (SPUL_3229): aerotaxis receptor protein [K03776]
- SPUL_3240: modulator protein MzrA [K25864]
- rpoN (SPUL_3330): RNA polymerase sigma-54 factor (sigma-N) [K03092]
- arcB (SPUL_3338): aerobic respiration control sensor protein [K07648; EC 2.7.13.3]
- hydG (SPUL_3410): transcriptional regulatory protein [K07713]
- hydH (SPUL_3411): two-component system sensor protein [K07709; EC 2.7.13.3]
- zraP (SPUL_3412): putative exported protein [K07803]
- wecC (SPUL_3505): UDP-ManNAc dehydrogenase [K02472; EC 1.1.1.336]
- wecB (SPUL_3506): UDP-N-acetyl-D-glucosamine 2-epimerase [K01791; EC 5.1.3.14]
- cpxR (SPUL_3605): two-component response regulatory protein [K07662]
- cpxA (SPUL_3606): two-component sensor kinase protein [K07640; EC 2.7.13.3]
- SPUL_3611: TRAP-type transport system periplasmic protein [K11688]
- SPUL_3612: TRAP-type transport system small permease protein [K11689]
- SPUL_3613: TRAP-type transport system large permease protein [K11690]
- glnA (SPUL_3664): glutamine synthetase [K01915; EC 6.3.1.2]
- glnL (SPUL_3665): Two-component system sensory histidine kinase [K07708; EC 2.7.13.3]
- glnG (SPUL_3666): Two-component system, response regulator [K07712]
- pstS (SPUL_3713): periplasmic phosphate-binding protein [K02040]
- dnaA (SPUL_3728): chromosomal replication initiator protein [K02313]
- torD (SPUL_3745): TorD protein [K03533]
- uhpA (SPUL_3777): two-component system response regulator protein [K07686]
- uhpB (SPUL_3778): two-component system sensor histidine kinase [K07675; EC 2.7.13.3]
- uhpC (SPUL_3779): regulatory protein [K07783]
- uhpT (SPUL_3780): hexosephosphate transport protein [K07784]
- yiaO (SPUL_3892): putative periplasmic protein [K11688]
- SPUL_3893: hypothetical protein [K11690, K21393]
- SPUL_3894: hypothetical protein [K11689]
- lpfB (SPUL_3928): fimbrial chaperone protein (LpfB) [K07346]
- dctA (SPUL_3958): C4-dicarboxylate transport protein [K11103]
- SPUL_3974: anaerobic C4 dicarboxylate membrane transport protein [K07792]
- tcp (SPUL_3999): methyl-accepting chemotaxis citrate transducer [K03406]
- ompR (SPUL_4078): two-component response regulator OmpR [K07659]
- envZ (SPUL_4079): two-component sensor kinase EnvZ [K07638; EC 2.7.13.3]
- crp (SPUL_4115): cyclic AMP receptor protein,catabolite gene activator [K10914]
- basS (SPUL_4283): two-component sensor kinase [K07643; EC 2.7.13.3]
- basR (SPUL_4284): two-component response regulator [K07771]
- dcuB (SPUL_4293): anaerobic C4-dicarboxylate transporter [K07792]
- dcuR (SPUL_4295): two-component response regulator [K07703]
- dcuS (SPUL_4296): two-component sensor kinase [K07701; EC 2.7.13.3]
- phoN (SPUL_4311): nonspecific acid phosphatase precursor [K09474; EC 3.1.3.2]
- frdD (SPUL_4333): fumarate reductase complex subunit D, membrane anchor polypeptide [K00247]
- frdC (SPUL_4334): fumarate reductase complex subunit C, membrane anchor polypeptide [K00246]
- frdB (SPUL_4335): fumarate reductase, iron-sulfur protein [K00245; EC 1.3.5.1]
- frdA (SPUL_4336): fumarate reductase, flavoprotein subunit [K00244; EC 1.3.5.1]
- yjiY (SPUL_4523): putative carbon starvation protein [K23676]
- tsr (SPUL_4524): methyl-accepting chemotaxis protein [K05874]
- creB (SPUL_4576): putative two-component response regulator [K07663]
- creC (SPUL_4577): putative two-component sensor kinase [K07641; EC 2.7.13.3]
- sthB (SPUL_4581): Outer membrane fimbrial usher protein [K07347]
- arcA (SPUL_4587): global response regulator [K07773]

Compounds on the reference map, across all species
Oxygen; Orthophosphate; Pyruvate; L-Glutamate; D-Glucose; Manganese; Oxaloacetate; Zinc cation; Succinate; L-Aspartate; L-Glutamine; Copper; Nitrite; D-Glucose 6-phosphate; Fumarate; (S)-Malate; Citrate; Acetoacetate; CO; Potassium cation; Nitrate; Hydrogen; Nickel; Magnesium cation; Ubiquinone; Nitric oxide; L-Noradrenaline; Nitrogen; L-Adrenaline; Menaquinone; L-Fucose; Trimethylamine N-oxide; Bacitracin; Tetrathionate; (3R)-3-Hydroxydodecanoyl-[acyl-carrier protein]; 2-Demethylmenaquinone; Fe-enterobactin; Vancomycin; Lead; Polymyxin B; N-(3-(S)-Hydroxybutyryl)homoserine lactone; 3-Hydroxy-palmitic acid methyl ester; Ramoplanin A2; Colistin sulfate; Fe3+; AI-2; 3',5'-Cyclic diGMP; CAI-1; 12-Methyltetradecanoic acid; cis-11-Methyl-2-dodecenoic acid; AIP-1; CSP; AIP-2; AIP-3; AIP-4; AgrD1 peptide

Name of this pathway: Two-component system - Salmonella enterica subsp. enterica serovar Gallinarum/pullorum RKS5078
KEGG pathway sel02020
Class: Environmental Information Processing > Signal transduction

Two-component signal transduction systems enable bacteria to sense, respond, and adapt to changes in their environment or in their intracellular state. Each two-component system consists of a sensor protein-histidine kinase (HK) and a response regulator (RR). In the prototypical two-component pathway, the sensor HK phosphorylates its own conserved His residue in response to a signal(s) in the environment. Subsequently, the phosphoryl group of HK is transferred onto a specific Asp residue on the RR. The activated RR can then effect changes in cellular physiology, often by regulating gene expression. Two-component pathways thus often enable cells to sense and respond to stimuli by inducing changes in transcription.

Related pathways
- Oxidative phosphorylation; Peptidoglycan biosynthesis; Nitrogen metabolism; Bacterial chemotaxis; Flagellar assembly; Bacterial secretion system
